thiazole component of thiamine diphosphate biosynthesis II in an organism or community that the file does not name
Subsystem of GCA_002222615.2 (dienerlab/2026_strain_course), a genome-scale metabolic model of an organism or community that the file does not name. It holds 5 reactions and 5 genes.

1. 1-Deoxy-D-xylulose-5-phosphate pyruvate-lyase (carboxylating) (rxn03909_c0), EC 2.2.1.7
   Pyruvate + H+ + Glyceraldehyde3-phosphate => CO2 + 1-deoxy-D-xylulose5-phosphate  (cytosol)
   Genes: CP022412_2_1372 or CP022412_2_3008
   KEGG R05636; MetaNetX MNXR97831

2. thiazole synthase (rxn27289_c0), EC 2.8.1.10
   1-deoxy-D-xylulose5-phosphate + C-terminal Gly-NH-CH(2)-C(O)SH residue + Iminoglycine => 2 H2O + C-terminal Gly-Gly residue + (2R,5Z)-4-methyl-5-[2-(phosphonatooxy)ethylidene]-2,5-dihydro-1,3-thiazole-2-carboxylate  (cytosol)
   Genes: CP022412_2_2421

3. ATP:[ThiS] adenylyltransferase (rxn25839_c0), EC 2.7.7.73
   ATP + C-terminal Gly-Gly residue => PPi + Adenylated-ThiS-Proteins  (cytosol)
   Genes: CP022412_2_2418

4. RXN-9788 (rxn25838_c0), EC 2.8.1.7
   2 Reducedferredoxin + a ThiI persulfide + Adenylated-ThiS-Proteins => AMP + 2 Oxidizedferredoxin + a [ThiI sulfur-carrier protein]-L-cysteine + C-terminal Gly-NH-CH(2)-C(O)SH residue  (cytosol)
   Genes: CP022412_2_911

5. RXN-9787 (rxn25837_c0), EC 2.8.1.7
   L-Cysteine + a [ThiI sulfur-carrier protein]-L-cysteine => L-Alanine + a ThiI persulfide  (cytosol)
   Genes: CP022412_2_911

Genes: CP022412_2_1372, CP022412_2_3008, CP022412_2_911, CP022412_2_2418, CP022412_2_2421